A KEGG organism pathway
Organism: Paraburkholderia sp. 22B1P (Prokaryotes > Bacteria > Betaproteobacteria > Paraburkholderia)
Projected from a reference pathway through KEGG orthologs, so not all of it need apply to this organism.
Only part of this genome's gene assignments is listed here.

[Reactions]
  Phosphoenolpyruvate <=> 3-Phosphonopyruvate (R00661, EC 5.4.2.9). Catalysed by phosphoenolpyruvate phosphomutase: aepX (PBP221_52670).
  3-Phosphonopyruvate => Phosphonoacetaldehyde. 3-Phosphonopyruvate <=> Phosphonoacetaldehyde + CO2 (R04053, EC 4.1.1.82). Catalysed by phosphonopyruvate decarboxylase: aepY (PBP221_52660).
  Phosphonoacetaldehyde => Phosphonoacetate. Phosphonoacetaldehyde + NAD+ + H2O <=> Phosphonoacetate + NADH + H+ (R04251, EC 1.2.1.-). Catalysed by phosphonoacetaldehyde dehydrogenase: phnY (PBP221_41820), phnY (PBP221_61740).
  Phosphonoacetate => Acetate. Phosphonoacetate + H2O <=> Acetate + Orthophosphate (R00318, EC 3.11.1.2). Catalysed by phosphonoacetate hydrolase: phnA (PBP221_41810), phnA (PBP221_61750).
  Methylphosphonate => alpha-D-Ribose 1-methylphosphonate 5-triphosphate. ATP + Methylphosphonate <=> alpha-D-Ribose 1-methylphosphonate 5-triphosphate + Adenine (R10185, EC 2.7.8.37). Catalysed by alpha-D-ribose 1-methylphosphonate 5-triphosphate synthase subunit PhnL: phnL (PBP221_51810); alpha-D-ribose 1-methylphosphonate 5-triphosphate synthase subunit PhnI: PBP221_51780; alpha-D-ribose 1-methylphosphonate 5-triphosphate synthase subunit PhnH: phnH (PBP221_51770); alpha-D-ribose 1-methylphosphonate 5-triphosphate synthase subunit PhnG: phnG (PBP221_51760).
  alpha-D-Ribose 1-methylphosphonate 5-triphosphate => alpha-D-Ribose 1-methylphosphonate 5-phosphate. alpha-D-Ribose 1-methylphosphonate 5-triphosphate + H2O <=> alpha-D-Ribose 1-methylphosphonate 5-phosphate + Diphosphate (R10186, EC 3.6.1.63). Catalysed by alpha-D-ribose 1-methylphosphonate 5-triphosphate diphosphatase: PBP221_51820.
  alpha-D-Ribose 1-methylphosphonate 5-phosphate => Methane + alpha-D-Ribose 1,2-cyclic phosphate 5-phosphate. alpha-D-Ribose 1-methylphosphonate 5-phosphate + S-Adenosyl-L-methionine + Reduced acceptor <=> alpha-D-Ribose 1,2-cyclic phosphate 5-phosphate + Methane + L-Methionine + 5'-Deoxyadenosine + Acceptor (R10204, EC 4.7.1.1). Catalysed by alpha-D-ribose 1-methylphosphonate 5-phosphate C-P lyase: PBP221_51790.
  2-Aminoethylphosphonate => Phosphonoacetaldehyde. 2-Aminoethylphosphonate + Pyruvate <=> Phosphonoacetaldehyde + L-Alanine (R04152, EC 2.6.1.37). Catalysed by 2-aminoethylphosphonate-pyruvate transaminase: PBP221_41750, PBP221_52650, PBP221_61790.

The pathway described above: Phosphonate and phosphinate metabolism - Paraburkholderia sp. 22B1P
KEGG pathway pazz00440
Class: Metabolism > Metabolism of other amino acids
